Drug metabolism in Mus musculus (part 4 of 8)
Subsystem of Mus musculus (SchroederLabWSU/ecMMU1868-TPS), a genome-scale metabolic model of Mus musculus. It holds 1421 reactions and 65 genes.

- Losartan + Oxygen => H2O + H+ + Losartan-E3174/ losartan-M6 in the endoplasmic_reticulum. Oxidation of losartan to active metabolite EXP3174 (M6) in hepatocytes, encoded by Cyp3a59.
- Losartan + Oxygen => H2O + H+ + Losartan-E3174/ losartan-M6 in the endoplasmic_reticulum. Oxidation of losartan to active metabolite EXP3174 (M6) in hepatocytes, encoded by Cyp3a57.
- Losartan + Uridine-5'-Diphosphate-Glucuronate => Losartan-N1-glucuronide + Uridine Diphosphate in the endoplasmic_reticulum. Formation of losartan-N1-glucuronide in hepatocytes, encoded by Ugt1a9.
- Losartan-N1-glucuronide [endoplasmic_reticulum] => Losartan-N1-glucuronide [cytoplasm]. LSTN1GLUCitr (reversible), no gene assigned.
- Losartan-N1-glucuronide [cytoplasm] => Losartan-N1-glucuronide [endoplasmic_reticulum]. LSTN1GLUCitr, no gene assigned.
- Losartan-N1-glucuronide [cytoplasm] => Losartan-N1-glucuronide [extracellular]. Efflux of Losartan-N1-glucuronide into hepatic vein, no gene assigned.
- Losartan-N1-glucuronide [extracellular] => Losartan-N1-glucuronide [cytoplasm]. Efflux of Losartan-N1-glucuronide into hepatic vein (reversible), no gene assigned.
- Losartan + Uridine-5'-Diphosphate-Glucuronate => Losartan-N1-glucuronide + Uridine Diphosphate in the endoplasmic_reticulum. Formation of losartan-N1-glucuronide in hepatocytes, encoded by Ugt1a10.
- H+ + Losartan + NADPH + Oxygen => H2O + Losartan-M1 + NADP+ in the endoplasmic_reticulum. Oxidation of losartan to Losartan-M1 in hepatocytes, encoded by Cyp2c66.
- Losartan-M1 [endoplasmic_reticulum] => Losartan-M1 [cytoplasm]. LSTNM1itr (reversible), no gene assigned.
- Losartan-M1 [cytoplasm] => Losartan-M1 [endoplasmic_reticulum]. LSTNM1itr, no gene assigned.
- Losartan-M1 [cytoplasm] => Losartan-M1 [extracellular]. Efflux of Losartan-M1 into hepatic vein, no gene assigned.
- Losartan-M1 [extracellular] => Losartan-M1 [cytoplasm]. Efflux of Losartan-M1 into hepatic vein (reversible), no gene assigned.
- H+ + Losartan + NADPH + Oxygen => H2O + Losartan-M1 + NADP+ in the endoplasmic_reticulum. Oxidation of losartan to Losartan-M1 in hepatocytes, encoded by Cyp3a41b.
- H+ + Losartan + NADPH + Oxygen => H2O + Losartan-M1 + NADP+ in the endoplasmic_reticulum. Oxidation of losartan to Losartan-M1 in hepatocytes, encoded by Cyp2c65.
- H+ + Losartan + NADPH + Oxygen => H2O + Losartan-M1 + NADP+ in the endoplasmic_reticulum. Oxidation of losartan to Losartan-M1 in hepatocytes, encoded by Cyp3a25.
- H+ + Losartan + NADPH + Oxygen => H2O + Losartan-M1 + NADP+ in the endoplasmic_reticulum. Oxidation of losartan to Losartan-M1 in hepatocytes, encoded by Cyp3a13.
- H+ + Losartan + NADPH + Oxygen => H2O + Losartan-M1 + NADP+ in the endoplasmic_reticulum. Oxidation of losartan to Losartan-M1 in hepatocytes, encoded by Cyp3a16.
- H+ + Losartan + NADPH + Oxygen => H2O + Losartan-M1 + NADP+ in the endoplasmic_reticulum. Oxidation of losartan to Losartan-M1 in hepatocytes, encoded by Cyp3a44.
- H+ + Losartan + NADPH + Oxygen => H2O + Losartan-M1 + NADP+ in the endoplasmic_reticulum. Oxidation of losartan to Losartan-M1 in hepatocytes, encoded by Cyp3a11.
- H+ + Losartan + NADPH + Oxygen => H2O + Losartan-M1 + NADP+ in the endoplasmic_reticulum. Oxidation of losartan to Losartan-M1 in hepatocytes, encoded by Cyp3a59.
- H+ + Losartan + NADPH + Oxygen => H2O + Losartan-M1 + NADP+ in the endoplasmic_reticulum. Oxidation of losartan to Losartan-M1 in hepatocytes, encoded by Cyp3a57.
- H+ + Losartan + NADPH + Oxygen => H2O + Losartan-M2 + NADP+ in the endoplasmic_reticulum. Oxidation of losartan to Losartan-M2 in hepatocytes, encoded by Cyp2c66.
- Losartan-M2 [endoplasmic_reticulum] => Losartan-M2 [cytoplasm]. LSTNM2itr (reversible), no gene assigned.
- Losartan-M2 [cytoplasm] => Losartan-M2 [endoplasmic_reticulum]. LSTNM2itr, no gene assigned.
- Losartan-M2 [cytoplasm] => Losartan-M2 [extracellular]. Efflux of Losartan-M2 into hepatic vein, no gene assigned.
- Losartan-M2 [extracellular] => Losartan-M2 [cytoplasm]. Efflux of Losartan-M2 into hepatic vein (reversible), no gene assigned.
- H+ + Losartan + NADPH + Oxygen => H2O + Losartan-M2 + NADP+ in the endoplasmic_reticulum. Oxidation of losartan to Losartan-M2 in hepatocytes, encoded by Cyp3a41b.
- H+ + Losartan + NADPH + Oxygen => H2O + Losartan-M2 + NADP+ in the endoplasmic_reticulum. Oxidation of losartan to Losartan-M2 in hepatocytes, encoded by Cyp2c65.
- H+ + Losartan + NADPH + Oxygen => H2O + Losartan-M2 + NADP+ in the endoplasmic_reticulum. Oxidation of losartan to Losartan-M2 in hepatocytes, encoded by Cyp3a25.
- H+ + Losartan + NADPH + Oxygen => H2O + Losartan-M2 + NADP+ in the endoplasmic_reticulum. Oxidation of losartan to Losartan-M2 in hepatocytes, encoded by Cyp3a13.
- H+ + Losartan + NADPH + Oxygen => H2O + Losartan-M2 + NADP+ in the endoplasmic_reticulum. Oxidation of losartan to Losartan-M2 in hepatocytes, encoded by Cyp3a16.
- H+ + Losartan + NADPH + Oxygen => H2O + Losartan-M2 + NADP+ in the endoplasmic_reticulum. Oxidation of losartan to Losartan-M2 in hepatocytes, encoded by Cyp3a44.
- H+ + Losartan + NADPH + Oxygen => H2O + Losartan-M2 + NADP+ in the endoplasmic_reticulum. Oxidation of losartan to Losartan-M2 in hepatocytes, encoded by Cyp3a11.
- H+ + Losartan + NADPH + Oxygen => H2O + Losartan-M2 + NADP+ in the endoplasmic_reticulum. Oxidation of losartan to Losartan-M2 in hepatocytes, encoded by Cyp3a59.
- H+ + Losartan + NADPH + Oxygen => H2O + Losartan-M2 + NADP+ in the endoplasmic_reticulum. Oxidation of losartan to Losartan-M2 in hepatocytes, encoded by Cyp3a57.
- H+ + Losartan + NADPH + Oxygen => H2O + Losartan-M5 + NADP+ in the endoplasmic_reticulum. Oxidation of losartan to Losartan-M5 in hepatocytes, encoded by Cyp2c66.
- Losartan-M5 [endoplasmic_reticulum] => Losartan-M5 [cytoplasm]. LSTNM5itr (reversible), no gene assigned.
- Losartan-M5 [cytoplasm] => Losartan-M5 [endoplasmic_reticulum]. LSTNM5itr, no gene assigned.
- Losartan-M5 [cytoplasm] => Losartan-M5 [extracellular]. Efflux of Losartan-M5 into hepatic vein, no gene assigned.
- Losartan-M5 [extracellular] => Losartan-M5 [cytoplasm]. Efflux of Losartan-M5 into hepatic vein (reversible), no gene assigned.
- H+ + Losartan + NADPH + Oxygen => H2O + Losartan-M5 + NADP+ in the endoplasmic_reticulum. Oxidation of losartan to Losartan-M5 in hepatocytes, encoded by Cyp3a41b.
- H+ + Losartan + NADPH + Oxygen => H2O + Losartan-M5 + NADP+ in the endoplasmic_reticulum. Oxidation of losartan to Losartan-M5 in hepatocytes, encoded by Cyp2c65.
- H+ + Losartan + NADPH + Oxygen => H2O + Losartan-M5 + NADP+ in the endoplasmic_reticulum. Oxidation of losartan to Losartan-M5 in hepatocytes, encoded by Cyp3a25.
- H+ + Losartan + NADPH + Oxygen => H2O + Losartan-M5 + NADP+ in the endoplasmic_reticulum. Oxidation of losartan to Losartan-M5 in hepatocytes, encoded by Cyp3a13.
- H+ + Losartan + NADPH + Oxygen => H2O + Losartan-M5 + NADP+ in the endoplasmic_reticulum. Oxidation of losartan to Losartan-M5 in hepatocytes, encoded by Cyp3a16.
- H+ + Losartan + NADPH + Oxygen => H2O + Losartan-M5 + NADP+ in the endoplasmic_reticulum. Oxidation of losartan to Losartan-M5 in hepatocytes, encoded by Cyp3a44.
- H+ + Losartan + NADPH + Oxygen => H2O + Losartan-M5 + NADP+ in the endoplasmic_reticulum. Oxidation of losartan to Losartan-M5 in hepatocytes, encoded by Cyp3a11.
- H+ + Losartan + NADPH + Oxygen => H2O + Losartan-M5 + NADP+ in the endoplasmic_reticulum. Oxidation of losartan to Losartan-M5 in hepatocytes, encoded by Cyp3a59.
- H+ + Losartan + NADPH + Oxygen => H2O + Losartan-M5 + NADP+ in the endoplasmic_reticulum. Oxidation of losartan to Losartan-M5 in hepatocytes, encoded by Cyp3a57.
- Losartan + Uridine-5'-Diphosphate-Glucuronate => Losartan-N2-glucuronide / Losartan-M7 + Uridine Diphosphate in the endoplasmic_reticulum. Glucuronidation of losartan to losartan-M7/Losartan-N2-glucuronide in hepatocytes, encoded by Ugt1a1.
- Losartan-N2-glucuronide / Losartan-M7 [endoplasmic_reticulum] => Losartan-N2-glucuronide / Losartan-M7 [cytoplasm]. LSTNM7itr, no gene assigned.
- Losartan-N2-glucuronide / Losartan-M7 [cytoplasm] => Losartan-N2-glucuronide / Losartan-M7 [extracellular]. Uptake of Losartan-N2-glucuronide / Losartan-M7 into hepatocytes via diffusion (reversible), no gene assigned.
- Losartan-N2-glucuronide / Losartan-M7 [extracellular] => Losartan-N2-glucuronide / Losartan-M7 [cytoplasm]. Uptake of Losartan-N2-glucuronide / Losartan-M7 into hepatocytes via diffusion, no gene assigned.
- Losartan-N2-glucuronide / Losartan-M7 [cytoplasm] => Losartan-N2-glucuronide / Losartan-M7 [endoplasmic_reticulum]. LSTNM7itr (reversible), no gene assigned.
- Losartan + Uridine-5'-Diphosphate-Glucuronate => Losartan-N2-glucuronide / Losartan-M7 + Uridine Diphosphate in the endoplasmic_reticulum. Glucuronidation of losartan to losartan-M7/Losartan-N2-glucuronide in hepatocytes, encoded by Ugt1a2.
- Losartan + Uridine-5'-Diphosphate-Glucuronate => Losartan-N2-glucuronide / Losartan-M7 + Uridine Diphosphate in the endoplasmic_reticulum. Glucuronidation of losartan to losartan-M7/Losartan-N2-glucuronide in hepatocytes, encoded by Ugt1a5.
- Losartan + Uridine-5'-Diphosphate-Glucuronate => Losartan-N2-glucuronide / Losartan-M7 + Uridine Diphosphate in the endoplasmic_reticulum. Glucuronidation of losartan to losartan-M7/Losartan-N2-glucuronide in hepatocytes, encoded by Ugt1a9.
- Losartan + Uridine-5'-Diphosphate-Glucuronate => Losartan-N2-glucuronide / Losartan-M7 + Uridine Diphosphate in the endoplasmic_reticulum. Glucuronidation of losartan to losartan-M7/Losartan-N2-glucuronide in hepatocytes, encoded by Ugt1a10.
- Losartan + Uridine-5'-Diphosphate-Glucuronate => Losartan-N2-glucuronide / Losartan-M7 + Uridine Diphosphate in the endoplasmic_reticulum. Glucuronidation of losartan to losartan-M7/Losartan-N2-glucuronide in hepatocytes, encoded by Ugt2b35.
- Losartan + Uridine-5'-Diphosphate-Glucuronate => Losartan-N2-glucuronide / Losartan-M7 + Uridine Diphosphate in the endoplasmic_reticulum. Glucuronidation of losartan to losartan-M7/Losartan-N2-glucuronide in hepatocytes, encoded by Ugt2b36.
- Losartan + Uridine-5'-Diphosphate-Glucuronate => Losartan-N2-glucuronide / Losartan-M7 + Uridine Diphosphate in the endoplasmic_reticulum. Glucuronidation of losartan to losartan-M7/Losartan-N2-glucuronide in hepatocytes, encoded by Ugt2b1.
- Losartan [cytoplasm] => Losartan [extracellular]. Uptake of losartan via diffusion into enterocytes (reversible), no gene assigned.
- ATP [cytoplasm] + H2O [cytoplasm] + Losartan [cytoplasm] => ADP [cytoplasm] + H+ [cytoplasm] + Losartan [extracellular] + Orthophosphate [cytoplasm]. Efflux of losartan by P-gp from the enterocytes into lumen, encoded by Abcb1b.
- H2O + simvastatin lactone form => H+ + simvastatin dihydroxy acid form in the cytoplasm. Conversion of simvastatin pro-drug to active form, encoded by Pon3.
- ATP [cytoplasm] + H2O [cytoplasm] + simvastatin dihydroxy acid form [cytoplasm] => ADP [cytoplasm] + H+ [cytoplasm] + Orthophosphate [cytoplasm] + simvastatin dihydroxy acid form [extracellular]. Efflux of simvastatin dihydroxy acid form into bile, encoded by Abcb1b.
- simvastatin dihydroxy acid form [extracellular] => simvastatin dihydroxy acid form [cytoplasm]. Efflux of simvastatin dihydroxy acid form into hepatic vein (reversible), no gene assigned.
- simvastatin dihydroxy acid form [cytoplasm] => simvastatin dihydroxy acid form [endoplasmic_reticulum]. SMVACIDitr, no gene assigned.
- simvastatin dihydroxy acid form [endoplasmic_reticulum] => simvastatin dihydroxy acid form [cytoplasm]. SMVACIDitr (reversible), no gene assigned.
- simvastatin dihydroxy acid form [cytoplasm] => simvastatin dihydroxy acid form [extracellular]. Efflux of simvastatin dihydroxy acid form into hepatic vein, no gene assigned.
- ATP + simvastatin dihydroxy acid form => AMP + Diphosphate + simvastatin lactone form in the cytoplasm. Conversion of open acid form to lactone form of simvastatin, no gene assigned.
- simvastatin lactone form [cytoplasm] => simvastatin lactone form [endoplasmic_reticulum]. SMVitr, no gene assigned.
- H+ + NADPH + Oxygen + simvastatin lactone form => 3',5'-dihydrodiol-simvastatin-lactone form + NADP+ in the endoplasmic_reticulum. Formation of 3,5-dihydrodoil simvastatin, encoded by Cyp3a25.
- 3',5'-dihydrodiol-simvastatin-lactone form [endoplasmic_reticulum] => 3',5'-dihydrodiol-simvastatin-lactone form [cytoplasm]. 35DSMVitr, no gene assigned.
- 3',5'-dihydrodiol-simvastatin-lactone form [cytoplasm] => 3',5'-dihydrodiol-simvastatin-lactone form [endoplasmic_reticulum]. 35DSMVitr (reversible), no gene assigned.
- 3',5'-dihydrodiol-simvastatin-lactone form [cytoplasm] + ATP [cytoplasm] + H2O [cytoplasm] => 3',5'-dihydrodiol-simvastatin-lactone form [extracellular] + ADP [cytoplasm] + H+ [cytoplasm] + Orthophosphate [cytoplasm]. Efflux of 3,5-dihydrodiol-simvastatin-lactone form into bile, no gene assigned.
- H+ + NADPH + Oxygen + simvastatin lactone form => 3',5'-dihydrodiol-simvastatin-lactone form + NADP+ in the endoplasmic_reticulum. Formation of 3,5-dihydrodoil simvastatin, encoded by Cyp2c38.
- H+ + NADPH + Oxygen + simvastatin lactone form => 3',5'-dihydrodiol-simvastatin-lactone form + NADP+ in the endoplasmic_reticulum. Formation of 3,5-dihydrodoil simvastatin, encoded by Cyp2c29.
- H+ + NADPH + Oxygen + simvastatin lactone form => 3',5'-dihydrodiol-simvastatin-lactone form + NADP+ in the endoplasmic_reticulum. Formation of 3,5-dihydrodoil simvastatin, encoded by Cyp2c39.
- H+ + NADPH + Oxygen + simvastatin lactone form => 3',5'-dihydrodiol-simvastatin-lactone form + NADP+ in the endoplasmic_reticulum. Formation of 3,5-dihydrodoil simvastatin, encoded by Cyp2d22.
- H+ + NADPH + Oxygen + simvastatin lactone form => 3',5'-dihydrodiol-simvastatin-lactone form + NADP+ in the endoplasmic_reticulum. Formation of 3,5-dihydrodoil simvastatin, encoded by Cyp3a13.
- H+ + NADPH + Oxygen + simvastatin lactone form => 3',5'-dihydrodiol-simvastatin-lactone form + NADP+ in the endoplasmic_reticulum. Formation of 3,5-dihydrodoil simvastatin, encoded by Cyp3a16.
- H+ + NADPH + Oxygen + simvastatin lactone form => 3',5'-dihydrodiol-simvastatin-lactone form + NADP+ in the endoplasmic_reticulum. Formation of 3,5-dihydrodoil simvastatin, encoded by Cyp3a44.
- H+ + NADPH + Oxygen + simvastatin lactone form => 3',5'-dihydrodiol-simvastatin-lactone form + NADP+ in the endoplasmic_reticulum. Formation of 3,5-dihydrodoil simvastatin, encoded by Cyp3a11.
- H+ + NADPH + Oxygen + simvastatin lactone form => 3',5'-dihydrodiol-simvastatin-lactone form + NADP+ in the endoplasmic_reticulum. Formation of 3,5-dihydrodoil simvastatin, encoded by Cyp3a59.
- H+ + NADPH + Oxygen + simvastatin lactone form => 3',5'-dihydrodiol-simvastatin-lactone form + NADP+ in the endoplasmic_reticulum. Formation of 3,5-dihydrodoil simvastatin, encoded by Cyp3a57.
- H+ + NADPH + Oxygen + simvastatin lactone form => 3',5'-dihydrodiol-simvastatin-lactone form + NADP+ in the endoplasmic_reticulum. Formation of 3,5-dihydrodoil simvastatin, encoded by Cyp3a41b.
- H+ + NADPH + Oxygen + simvastatin lactone form => 3',5'-dihydrodiol-simvastatin-lactone form + NADP+ in the endoplasmic_reticulum. Formation of 3,5-dihydrodoil simvastatin, encoded by Cyp3a41a.
- H+ + NADPH + Oxygen + simvastatin lactone form => 6'-beta-hydroxy simvastatin lactone + H2O + NADP+ in the endoplasmic_reticulum. Oxidation of simvastatin to 6-beta-hydroxy simvastatin, encoded by Cyp3a25.
- 6'-beta-hydroxy simvastatin lactone => 3'-hydroxy-simvastatin-lactone form in the endoplasmic_reticulum. Acid catalyzed rearrangement of 6-beta-hydroxy-simvastatin to 3-hydroxy simvastatin, encoded by Cyp3a25.
- 3'-hydroxy-simvastatin-lactone form [endoplasmic_reticulum] => 3'-hydroxy-simvastatin-lactone form [cytoplasm]. 3HSMVitr, no gene assigned.
- 3'-hydroxy-simvastatin-lactone form + H2O => 3'-hydroxy-simvastatin-acid form + H+ in the cytoplasm. Conversion of 3-hydroxy simvastatin lactone to acid form, encoded by Pon3.
- 3'-hydroxy-simvastatin-acid form [cytoplasm] + ATP [cytoplasm] + H2O [cytoplasm] => 3'-hydroxy-simvastatin-acid form [extracellular] + ADP [cytoplasm] + H+ [cytoplasm] + Orthophosphate [cytoplasm]. Efflux of 3-hydroxy-simvastatin-acid form into bile, no gene assigned.
- 3'-hydroxy-simvastatin-lactone form [cytoplasm] => 3'-hydroxy-simvastatin-lactone form [endoplasmic_reticulum]. 3HSMVitr (reversible), no gene assigned.
- 6'-beta-hydroxy simvastatin lactone => 3'-hydroxy-simvastatin-lactone form in the endoplasmic_reticulum. Acid catalyzed rearrangement of 6-beta-hydroxy-simvastatin to 3-hydroxy simvastatin, encoded by Cyp2c38.
- 6'-beta-hydroxy simvastatin lactone => 3'-hydroxy-simvastatin-lactone form in the endoplasmic_reticulum. Acid catalyzed rearrangement of 6-beta-hydroxy-simvastatin to 3-hydroxy simvastatin, encoded by Cyp2c29.
- 6'-beta-hydroxy simvastatin lactone => 3'-hydroxy-simvastatin-lactone form in the endoplasmic_reticulum. Acid catalyzed rearrangement of 6-beta-hydroxy-simvastatin to 3-hydroxy simvastatin, encoded by Cyp2c39.
- 6'-beta-hydroxy simvastatin lactone => 3'-hydroxy-simvastatin-lactone form in the endoplasmic_reticulum. Acid catalyzed rearrangement of 6-beta-hydroxy-simvastatin to 3-hydroxy simvastatin, encoded by Cyp2d22.
- 6'-beta-hydroxy simvastatin lactone => 3'-hydroxy-simvastatin-lactone form in the endoplasmic_reticulum. Acid catalyzed rearrangement of 6-beta-hydroxy-simvastatin to 3-hydroxy simvastatin, encoded by Cyp3a13.
- 6'-beta-hydroxy simvastatin lactone => 3'-hydroxy-simvastatin-lactone form in the endoplasmic_reticulum. Acid catalyzed rearrangement of 6-beta-hydroxy-simvastatin to 3-hydroxy simvastatin, encoded by Cyp3a16.
- 6'-beta-hydroxy simvastatin lactone => 3'-hydroxy-simvastatin-lactone form in the endoplasmic_reticulum. Acid catalyzed rearrangement of 6-beta-hydroxy-simvastatin to 3-hydroxy simvastatin, encoded by Cyp3a44.
- 6'-beta-hydroxy simvastatin lactone => 3'-hydroxy-simvastatin-lactone form in the endoplasmic_reticulum. Acid catalyzed rearrangement of 6-beta-hydroxy-simvastatin to 3-hydroxy simvastatin, encoded by Cyp3a11.
- 6'-beta-hydroxy simvastatin lactone => 3'-hydroxy-simvastatin-lactone form in the endoplasmic_reticulum. Acid catalyzed rearrangement of 6-beta-hydroxy-simvastatin to 3-hydroxy simvastatin, encoded by Cyp3a59.
- 6'-beta-hydroxy simvastatin lactone => 3'-hydroxy-simvastatin-lactone form in the endoplasmic_reticulum. Acid catalyzed rearrangement of 6-beta-hydroxy-simvastatin to 3-hydroxy simvastatin, encoded by Cyp3a57.
- 6'-beta-hydroxy simvastatin lactone => 3'-hydroxy-simvastatin-lactone form in the endoplasmic_reticulum. Acid catalyzed rearrangement of 6-beta-hydroxy-simvastatin to 3-hydroxy simvastatin, encoded by Cyp3a41b.
- 6'-beta-hydroxy simvastatin lactone => 3'-hydroxy-simvastatin-lactone form in the endoplasmic_reticulum. Acid catalyzed rearrangement of 6-beta-hydroxy-simvastatin to 3-hydroxy simvastatin, encoded by Cyp3a41a.
- 6'-beta-hydroxy simvastatin lactone [endoplasmic_reticulum] => 6'-beta-hydroxy simvastatin lactone [cytoplasm]. 6HSMVitr, no gene assigned.
- 6'-beta-hydroxy simvastatin lactone + H2O => 6'-beta-hydroxy simvastatin acid + H+ in the cytoplasm. Conversion of 6-beta-hydroxy simvastatin lactone to acid form, encoded by Pon3.
- 6'-beta-hydroxy simvastatin acid [cytoplasm] + ATP [cytoplasm] + H2O [cytoplasm] => 6'-beta-hydroxy simvastatin acid [extracellular] + ADP [cytoplasm] + H+ [cytoplasm] + Orthophosphate [cytoplasm]. Efflux of 6-beta-hydroxy simvastatin acid into bile, no gene assigned.
- 6'-beta-hydroxy simvastatin lactone [cytoplasm] => 6'-beta-hydroxy simvastatin lactone [endoplasmic_reticulum]. 6HSMVitr (reversible), no gene assigned.
- H+ + NADPH + Oxygen + simvastatin lactone form => 6'-beta-hydroxy simvastatin lactone + H2O + NADP+ in the endoplasmic_reticulum. Oxidation of simvastatin to 6-beta-hydroxy simvastatin, encoded by Cyp2c38.
- H+ + NADPH + Oxygen + simvastatin lactone form => 6'-beta-hydroxy simvastatin lactone + H2O + NADP+ in the endoplasmic_reticulum. Oxidation of simvastatin to 6-beta-hydroxy simvastatin, encoded by Cyp2c29.
- H+ + NADPH + Oxygen + simvastatin lactone form => 6'-beta-hydroxy simvastatin lactone + H2O + NADP+ in the endoplasmic_reticulum. Oxidation of simvastatin to 6-beta-hydroxy simvastatin, encoded by Cyp2c39.
- H+ + NADPH + Oxygen + simvastatin lactone form => 6'-beta-hydroxy simvastatin lactone + H2O + NADP+ in the endoplasmic_reticulum. Oxidation of simvastatin to 6-beta-hydroxy simvastatin, encoded by Cyp2d22.
- H+ + NADPH + Oxygen + simvastatin lactone form => 6'-beta-hydroxy simvastatin lactone + H2O + NADP+ in the endoplasmic_reticulum. Oxidation of simvastatin to 6-beta-hydroxy simvastatin, encoded by Cyp3a13.
- H+ + NADPH + Oxygen + simvastatin lactone form => 6'-beta-hydroxy simvastatin lactone + H2O + NADP+ in the endoplasmic_reticulum. Oxidation of simvastatin to 6-beta-hydroxy simvastatin, encoded by Cyp3a16.
- H+ + NADPH + Oxygen + simvastatin lactone form => 6'-beta-hydroxy simvastatin lactone + H2O + NADP+ in the endoplasmic_reticulum. Oxidation of simvastatin to 6-beta-hydroxy simvastatin, encoded by Cyp3a44.
- H+ + NADPH + Oxygen + simvastatin lactone form => 6'-beta-hydroxy simvastatin lactone + H2O + NADP+ in the endoplasmic_reticulum. Oxidation of simvastatin to 6-beta-hydroxy simvastatin, encoded by Cyp3a11.
- H+ + NADPH + Oxygen + simvastatin lactone form => 6'-beta-hydroxy simvastatin lactone + H2O + NADP+ in the endoplasmic_reticulum. Oxidation of simvastatin to 6-beta-hydroxy simvastatin, encoded by Cyp3a59.
- H+ + NADPH + Oxygen + simvastatin lactone form => 6'-beta-hydroxy simvastatin lactone + H2O + NADP+ in the endoplasmic_reticulum. Oxidation of simvastatin to 6-beta-hydroxy simvastatin, encoded by Cyp3a57.
- H+ + NADPH + Oxygen + simvastatin lactone form => 6'-beta-hydroxy simvastatin lactone + H2O + NADP+ in the endoplasmic_reticulum. Oxidation of simvastatin to 6-beta-hydroxy simvastatin, encoded by Cyp3a41b.
- H+ + NADPH + Oxygen + simvastatin lactone form => 6'-beta-hydroxy simvastatin lactone + H2O + NADP+ in the endoplasmic_reticulum. Oxidation of simvastatin to 6-beta-hydroxy simvastatin, encoded by Cyp3a41a.
- H+ + NADPH + Oxygen + simvastatin lactone form => 6'-exomethylene-simvastatin-lactone form + 2 H2O + NADP+ in the endoplasmic_reticulum. Oxidation of simvastatin to 6-exomethylene lactone form, encoded by Cyp3a25.
- 6'-exomethylene-simvastatin-lactone form + NADPH + 2 Oxygen => 6'-beta-carboxy-simvastatin-lactone form + Hydrogen Peroxide + NADP+ in the endoplasmic_reticulum. Oxidation of 6-exomethylene simvastatin to 6-beta-hydroxy carboxy simvastatin lactone form, encoded by Cyp3a25.
- 6'-beta-carboxy-simvastatin-lactone form [endoplasmic_reticulum] => 6'-beta-carboxy-simvastatin-lactone form [cytoplasm]. 6CSMVitr (reversible), no gene assigned.
- 6'-beta-carboxy-simvastatin-lactone form + H2O => 6'-beta-carboxy-simvastatin-acid form + H+ in the cytoplasm. Conversion of 6-beta-carboxy simvastatin lactone to acid form, encoded by Pon3.
- 6'-beta-carboxy-simvastatin-acid form [cytoplasm] + ATP [cytoplasm] + H2O [cytoplasm] => 6'-beta-carboxy-simvastatin-acid form [extracellular] + ADP [cytoplasm] + H+ [cytoplasm] + Orthophosphate [cytoplasm]. Efflux of 6-beta-carboxy-simvastatin-acid form into bile, no gene assigned.
- 6'-beta-carboxy-simvastatin-lactone form [cytoplasm] => 6'-beta-carboxy-simvastatin-lactone form [endoplasmic_reticulum]. 6CSMVitr, no gene assigned.
- 6'-exomethylene-simvastatin-lactone form + NADPH + 2 Oxygen => 6'-beta-carboxy-simvastatin-lactone form + Hydrogen Peroxide + NADP+ in the endoplasmic_reticulum. Oxidation of 6-exomethylene simvastatin to 6-beta-hydroxy carboxy simvastatin lactone form, encoded by Cyp2c38.
- 6'-exomethylene-simvastatin-lactone form + NADPH + 2 Oxygen => 6'-beta-carboxy-simvastatin-lactone form + Hydrogen Peroxide + NADP+ in the endoplasmic_reticulum. Oxidation of 6-exomethylene simvastatin to 6-beta-hydroxy carboxy simvastatin lactone form, encoded by Cyp2c29.
- 6'-exomethylene-simvastatin-lactone form + NADPH + 2 Oxygen => 6'-beta-carboxy-simvastatin-lactone form + Hydrogen Peroxide + NADP+ in the endoplasmic_reticulum. Oxidation of 6-exomethylene simvastatin to 6-beta-hydroxy carboxy simvastatin lactone form, encoded by Cyp2c39.
- 6'-exomethylene-simvastatin-lactone form + NADPH + 2 Oxygen => 6'-beta-carboxy-simvastatin-lactone form + Hydrogen Peroxide + NADP+ in the endoplasmic_reticulum. Oxidation of 6-exomethylene simvastatin to 6-beta-hydroxy carboxy simvastatin lactone form, encoded by Cyp2d22.
- 6'-exomethylene-simvastatin-lactone form + NADPH + 2 Oxygen => 6'-beta-carboxy-simvastatin-lactone form + Hydrogen Peroxide + NADP+ in the endoplasmic_reticulum. Oxidation of 6-exomethylene simvastatin to 6-beta-hydroxy carboxy simvastatin lactone form, encoded by Cyp3a13.
- 6'-exomethylene-simvastatin-lactone form + NADPH + 2 Oxygen => 6'-beta-carboxy-simvastatin-lactone form + Hydrogen Peroxide + NADP+ in the endoplasmic_reticulum. Oxidation of 6-exomethylene simvastatin to 6-beta-hydroxy carboxy simvastatin lactone form, encoded by Cyp3a16.
- 6'-exomethylene-simvastatin-lactone form + NADPH + 2 Oxygen => 6'-beta-carboxy-simvastatin-lactone form + Hydrogen Peroxide + NADP+ in the endoplasmic_reticulum. Oxidation of 6-exomethylene simvastatin to 6-beta-hydroxy carboxy simvastatin lactone form, encoded by Cyp3a44.
- 6'-exomethylene-simvastatin-lactone form + NADPH + 2 Oxygen => 6'-beta-carboxy-simvastatin-lactone form + Hydrogen Peroxide + NADP+ in the endoplasmic_reticulum. Oxidation of 6-exomethylene simvastatin to 6-beta-hydroxy carboxy simvastatin lactone form, encoded by Cyp3a11.
- 6'-exomethylene-simvastatin-lactone form + NADPH + 2 Oxygen => 6'-beta-carboxy-simvastatin-lactone form + Hydrogen Peroxide + NADP+ in the endoplasmic_reticulum. Oxidation of 6-exomethylene simvastatin to 6-beta-hydroxy carboxy simvastatin lactone form, encoded by Cyp3a59.
- 6'-exomethylene-simvastatin-lactone form + NADPH + 2 Oxygen => 6'-beta-carboxy-simvastatin-lactone form + Hydrogen Peroxide + NADP+ in the endoplasmic_reticulum. Oxidation of 6-exomethylene simvastatin to 6-beta-hydroxy carboxy simvastatin lactone form, encoded by Cyp3a57.
- 6'-exomethylene-simvastatin-lactone form + NADPH + 2 Oxygen => 6'-beta-carboxy-simvastatin-lactone form + Hydrogen Peroxide + NADP+ in the endoplasmic_reticulum. Oxidation of 6-exomethylene simvastatin to 6-beta-hydroxy carboxy simvastatin lactone form, encoded by Cyp3a41b.
- 6'-exomethylene-simvastatin-lactone form + NADPH + 2 Oxygen => 6'-beta-carboxy-simvastatin-lactone form + Hydrogen Peroxide + NADP+ in the endoplasmic_reticulum. Oxidation of 6-exomethylene simvastatin to 6-beta-hydroxy carboxy simvastatin lactone form, encoded by Cyp3a41a.
- 6'-exomethylene-simvastatin-lactone form + H2O + H+ + NADPH + Oxygen => 6'-beta-hydroxy-methyl-simvastatin-lactone form + Hydrogen Peroxide + NADP+ in the endoplasmic_reticulum. Oxidation of 6-exomethylene simvastatin to 6-beta-hydroxy methyl simvastatin, encoded by Cyp3a25.
- 6'-beta-hydroxy-methyl-simvastatin-lactone form [endoplasmic_reticulum] => 6'-beta-hydroxy-methyl-simvastatin-lactone form [cytoplasm]. 6HMSMVitr (reversible), no gene assigned.
- 6'-beta-hydroxy-methyl-simvastatin-lactone form + H2O => 6'-beta-hydroxy-methyl-simvastatin-acid form + H+ in the cytoplasm. Conversion of 6-beta-hydroxy-methyl simvastatin lactone to acid form, encoded by Pon3.
- 6'-beta-hydroxy-methyl-simvastatin-acid form [cytoplasm] + ATP [cytoplasm] + H2O [cytoplasm] => 6'-beta-hydroxy-methyl-simvastatin-acid form [extracellular] + ADP [cytoplasm] + H+ [cytoplasm] + Orthophosphate [cytoplasm]. Efflux of 6-beta-hydroxy-methyl-simvastatin-acid into bile, no gene assigned.
- 6'-beta-hydroxy-methyl-simvastatin-lactone form [cytoplasm] => 6'-beta-hydroxy-methyl-simvastatin-lactone form [endoplasmic_reticulum]. 6HMSMVitr, no gene assigned.
- 6'-exomethylene-simvastatin-lactone form + H2O + H+ + NADPH + Oxygen => 6'-beta-hydroxy-methyl-simvastatin-lactone form + Hydrogen Peroxide + NADP+ in the endoplasmic_reticulum. Oxidation of 6-exomethylene simvastatin to 6-beta-hydroxy methyl simvastatin, encoded by Cyp2c38.
- 6'-exomethylene-simvastatin-lactone form + H2O + H+ + NADPH + Oxygen => 6'-beta-hydroxy-methyl-simvastatin-lactone form + Hydrogen Peroxide + NADP+ in the endoplasmic_reticulum. Oxidation of 6-exomethylene simvastatin to 6-beta-hydroxy methyl simvastatin, encoded by Cyp2c29.
- 6'-exomethylene-simvastatin-lactone form + H2O + H+ + NADPH + Oxygen => 6'-beta-hydroxy-methyl-simvastatin-lactone form + Hydrogen Peroxide + NADP+ in the endoplasmic_reticulum. Oxidation of 6-exomethylene simvastatin to 6-beta-hydroxy methyl simvastatin, encoded by Cyp2c39.
- 6'-exomethylene-simvastatin-lactone form + H2O + H+ + NADPH + Oxygen => 6'-beta-hydroxy-methyl-simvastatin-lactone form + Hydrogen Peroxide + NADP+ in the endoplasmic_reticulum. Oxidation of 6-exomethylene simvastatin to 6-beta-hydroxy methyl simvastatin, encoded by Cyp2d22.
- 6'-exomethylene-simvastatin-lactone form + H2O + H+ + NADPH + Oxygen => 6'-beta-hydroxy-methyl-simvastatin-lactone form + Hydrogen Peroxide + NADP+ in the endoplasmic_reticulum. Oxidation of 6-exomethylene simvastatin to 6-beta-hydroxy methyl simvastatin, encoded by Cyp3a13.
- 6'-exomethylene-simvastatin-lactone form + H2O + H+ + NADPH + Oxygen => 6'-beta-hydroxy-methyl-simvastatin-lactone form + Hydrogen Peroxide + NADP+ in the endoplasmic_reticulum. Oxidation of 6-exomethylene simvastatin to 6-beta-hydroxy methyl simvastatin, encoded by Cyp3a16.
- 6'-exomethylene-simvastatin-lactone form + H2O + H+ + NADPH + Oxygen => 6'-beta-hydroxy-methyl-simvastatin-lactone form + Hydrogen Peroxide + NADP+ in the endoplasmic_reticulum. Oxidation of 6-exomethylene simvastatin to 6-beta-hydroxy methyl simvastatin, encoded by Cyp3a44.
- 6'-exomethylene-simvastatin-lactone form + H2O + H+ + NADPH + Oxygen => 6'-beta-hydroxy-methyl-simvastatin-lactone form + Hydrogen Peroxide + NADP+ in the endoplasmic_reticulum. Oxidation of 6-exomethylene simvastatin to 6-beta-hydroxy methyl simvastatin, encoded by Cyp3a11.
- 6'-exomethylene-simvastatin-lactone form + H2O + H+ + NADPH + Oxygen => 6'-beta-hydroxy-methyl-simvastatin-lactone form + Hydrogen Peroxide + NADP+ in the endoplasmic_reticulum. Oxidation of 6-exomethylene simvastatin to 6-beta-hydroxy methyl simvastatin, encoded by Cyp3a59.
- 6'-exomethylene-simvastatin-lactone form + H2O + H+ + NADPH + Oxygen => 6'-beta-hydroxy-methyl-simvastatin-lactone form + Hydrogen Peroxide + NADP+ in the endoplasmic_reticulum. Oxidation of 6-exomethylene simvastatin to 6-beta-hydroxy methyl simvastatin, encoded by Cyp3a57.
- 6'-exomethylene-simvastatin-lactone form + H2O + H+ + NADPH + Oxygen => 6'-beta-hydroxy-methyl-simvastatin-lactone form + Hydrogen Peroxide + NADP+ in the endoplasmic_reticulum. Oxidation of 6-exomethylene simvastatin to 6-beta-hydroxy methyl simvastatin, encoded by Cyp3a41b.
- 6'-exomethylene-simvastatin-lactone form + H2O + H+ + NADPH + Oxygen => 6'-beta-hydroxy-methyl-simvastatin-lactone form + Hydrogen Peroxide + NADP+ in the endoplasmic_reticulum. Oxidation of 6-exomethylene simvastatin to 6-beta-hydroxy methyl simvastatin, encoded by Cyp3a41a.
- H+ + NADPH + Oxygen + simvastatin lactone form => 6'-exomethylene-simvastatin-lactone form + 2 H2O + NADP+ in the endoplasmic_reticulum. Oxidation of simvastatin to 6-exomethylene lactone form, encoded by Cyp2c38.
- H+ + NADPH + Oxygen + simvastatin lactone form => 6'-exomethylene-simvastatin-lactone form + 2 H2O + NADP+ in the endoplasmic_reticulum. Oxidation of simvastatin to 6-exomethylene lactone form, encoded by Cyp2c29.
- H+ + NADPH + Oxygen + simvastatin lactone form => 6'-exomethylene-simvastatin-lactone form + 2 H2O + NADP+ in the endoplasmic_reticulum. Oxidation of simvastatin to 6-exomethylene lactone form, encoded by Cyp2c39.
- H+ + NADPH + Oxygen + simvastatin lactone form => 6'-exomethylene-simvastatin-lactone form + 2 H2O + NADP+ in the endoplasmic_reticulum. Oxidation of simvastatin to 6-exomethylene lactone form, encoded by Cyp2d22.
- H+ + NADPH + Oxygen + simvastatin lactone form => 6'-exomethylene-simvastatin-lactone form + 2 H2O + NADP+ in the endoplasmic_reticulum. Oxidation of simvastatin to 6-exomethylene lactone form, encoded by Cyp3a13.
- H+ + NADPH + Oxygen + simvastatin lactone form => 6'-exomethylene-simvastatin-lactone form + 2 H2O + NADP+ in the endoplasmic_reticulum. Oxidation of simvastatin to 6-exomethylene lactone form, encoded by Cyp3a16.
- H+ + NADPH + Oxygen + simvastatin lactone form => 6'-exomethylene-simvastatin-lactone form + 2 H2O + NADP+ in the endoplasmic_reticulum. Oxidation of simvastatin to 6-exomethylene lactone form, encoded by Cyp3a44.
- H+ + NADPH + Oxygen + simvastatin lactone form => 6'-exomethylene-simvastatin-lactone form + 2 H2O + NADP+ in the endoplasmic_reticulum. Oxidation of simvastatin to 6-exomethylene lactone form, encoded by Cyp3a11.
- H+ + NADPH + Oxygen + simvastatin lactone form => 6'-exomethylene-simvastatin-lactone form + 2 H2O + NADP+ in the endoplasmic_reticulum. Oxidation of simvastatin to 6-exomethylene lactone form, encoded by Cyp3a59.
- H+ + NADPH + Oxygen + simvastatin lactone form => 6'-exomethylene-simvastatin-lactone form + 2 H2O + NADP+ in the endoplasmic_reticulum. Oxidation of simvastatin to 6-exomethylene lactone form, encoded by Cyp3a57.
- H+ + NADPH + Oxygen + simvastatin lactone form => 6'-exomethylene-simvastatin-lactone form + 2 H2O + NADP+ in the endoplasmic_reticulum. Oxidation of simvastatin to 6-exomethylene lactone form, encoded by Cyp3a41b.
- H+ + NADPH + Oxygen + simvastatin lactone form => 6'-exomethylene-simvastatin-lactone form + 2 H2O + NADP+ in the endoplasmic_reticulum. Oxidation of simvastatin to 6-exomethylene lactone form, encoded by Cyp3a41a.
- simvastatin lactone form [endoplasmic_reticulum] => simvastatin lactone form [cytoplasm]. SMVitr (reversible), no gene assigned.
- ATP [cytoplasm] + H2O [cytoplasm] + simvastatin lactone form [cytoplasm] => ADP [cytoplasm] + H+ [cytoplasm] + Orthophosphate [cytoplasm] + simvastatin lactone form [extracellular]. Efflux of simvastatin by P-gp from the enterocytes into lumen, encoded by Abcb1b.
- simvastatin lactone form [extracellular] => simvastatin lactone form [cytoplasm]. Uptake of simvastatin by enterocytes, no gene assigned.
- simvastatin lactone form [cytoplasm] => simvastatin lactone form [extracellular]. Uptake of simvastatin by enterocytes (reversible), no gene assigned.